A KEGG organism pathway
Organism: Helicobacter pylori Shi417 (Prokaryotes > Bacteria > Campylobacterota > Helicobacter)
Projected from a reference pathway through KEGG orthologs, so not all of it need apply to this organism.

Reactions
  Glutathione => Cys-Gly + L-Glutamate. Glutathione + H2O <=> Cys-Gly + L-Glutamate (R00494, EC 3.4.19.13). Catalysed by gamma-glutamyltranspeptidase / glutathione hydrolase: HPSH417_05300.
  Cys-Gly => Glycine + L-Cysteine. Cys-Gly + H2O <=> L-Cysteine + Glycine (R00899, EC 3.4.11.1). Catalysed by leucyl aminopeptidase: HPSH417_02735.
  Glutathione + L-Amino acid => (5-L-Glutamyl)-L-amino acid + Cys-Gly. Glutathione + L-Amino acid <=> Cys-Gly + (5-L-Glutamyl)-L-amino acid (R01262, EC 2.3.2.2). Catalysed by gamma-glutamyltranspeptidase / glutathione hydrolase: HPSH417_05300.
  R-S-Glutathione => R-S-Cysteinylglycine + L-Glutamate. R-S-Glutathione + H2O <=> R-S-Cysteinylglycine + L-Glutamate (R03916, EC 2.3.2.2). Catalysed by gamma-glutamyltranspeptidase / glutathione hydrolase: HPSH417_05300.
  R-S-Cysteinylglycine => S-Substituted L-cysteine + Glycine. R-S-Cysteinylglycine + H2O <=> S-Substituted L-cysteine + Glycine (R04951, EC 3.4.11.1). Catalysed by leucyl aminopeptidase: HPSH417_02735.
  NADP+ => NADPH. Isocitrate + NADP+ <=> 2-Oxoglutarate + CO2 + NADPH + H+ (R00267, EC 1.1.1.42). Catalysed by isocitrate dehydrogenase: HPSH417_00120.
  NADP+ => NADPH. beta-D-Glucose 6-phosphate + NADP+ <=> D-Glucono-1,5-lactone 6-phosphate + NADPH + H+ (R02736, EC 1.1.1.363, 1.1.1.49). Catalysed by glucose-6-phosphate 1-dehydrogenase: HPSH417_05195.
  Putrescine => Spermidine. S-Adenosylmethioninamine + Putrescine <=> 5'-Methylthioadenosine + Spermidine (R01920, EC 2.5.1.16). Catalysed by spermidine synthase: speE (HPSH417_04030).
  Cadaverine => Aminopropylcadaverine. S-Adenosylmethioninamine + Cadaverine <=> 5'-Methylthioadenosine + Aminopropylcadaverine (R08359, EC 2.5.1.16). Catalysed by spermidine synthase: speE.

This pathway is Glutathione metabolism - Helicobacter pylori Shi417.
KEGG pathway hhr00480
Class: Metabolism > Metabolism of other amino acids
